Steroid hormone biosynthesis in Escherichia coli (metagenomic species pangenome msp_0005)
Subsystem of Gut microbiome atlas model msp_0005, a genome-scale metabolic model of Escherichia coli (metagenomic species pangenome msp_0005). It holds 18 reactions.
The model file names no subsystems; reactions are grouped by the subsystem or pathway that their identifiers have in BiGG, VMH, KEGG or MetaCyc, so a group may be only a fragment of its pathway.

1. Testosterone:NAD+ oxidoreductase (rxn01336), EC 1.1.1.51, 1.1.1.63, 1.1.1.239
   NADH + H+ + Androstenedione → NAD + Testosterone  (cytosol)

2. Testosterone:NADP+ 17-oxidoreductase (rxn01338), EC 1.1.1.51, 1.1.1.64
   NADPH + H+ + Androstenedione → NADP + Testosterone  (cytosol)

3. 5alpha-pregnane-3,20-dione:NADP+ 5-oxidoreductase (rxn01583), EC 1.3.1.30
   NADPH + H+ + Progesterone → NADP + 5alpha-Pregnane-3,20-dione  (cytosol)

4. 3beta-Hydroxyandrost-5-en-17-one 3-sulfate sulfohydrolase (rxn02444), EC 3.1.6.2
   H2O + Dehydroepiandrosterone sulfate → Sulfate + H+ + DHA  (cytosol)

5. Cholesterol-sulfate sulfohydrolase (rxn14180), EC 3.1.6.2
   Sulfate + Cholesterol ⇌ H2O + Cholesterol sulfate  (cytosol)

6. Pregnenolone-sulfate sulfohydrolase (rxn14238), EC 3.1.6.2
   Sulfate + Pregnenolone ⇌ H2O + Pregnenolone sulfate  (cytosol)

7. Estrone 3-sulfate sulfohydrolase (rxn02798), EC 3.1.6.1
   H2O + Estrone 3-sulfate → Sulfate + H+ + Estrone  (cytosol)

8. Estradiol-17beta:NAD+ 17-oxidoreductase (rxn01692), EC 1.1.1.51, 1.1.1.62
   NADH + H+ + Estrone → NAD + Estradiol  (cytosol)

9. Estradiol-17beta:NADP+ 17-oxidoreductase (rxn01693), EC 1.1.1.51, 1.1.1.62
   NADPH + H+ + Estrone → NADP + Estradiol  (cytosol)

10. Cortolone:NAD+ oxidoreductase (rxn03301), EC 1.1.1.53
   NADH + H+ + Urocortisone → NAD + Cortolone  (cytosol)

11. Cortol:NAD+ oxidoreductase (rxn03304), EC 1.1.1.53
   NADH + H+ + Urocortisol → NAD + Cortol  (cytosol)

12. 3alpha,20alpha,21-Trihydroxy-5beta-pregnane-11-one:NAD+ (rxn03313), EC 1.1.1.53
   NADH + H+ + 5beta-Pregnane-3alpha,21-diol-11,20-dione → NAD + 3alpha,20alpha,21-Trihydroxy-5beta-pregnane-11-one  (cytosol)

13. Pregnanediol:NAD+ oxidoreductase (rxn03316), EC 1.1.1.53
   NADH + H+ + 3alpha-Hydroxy-5beta-pregnane-20-one → NAD + Diol  (cytosol)

14. 5alpha-Dihydrodeoxycorticosterone:NADP+ 5-oxidoreductase (rxn14322), EC 1.3.1.30
   NADPH + H+ + DOC ⇌ NADP + Allopregnane-21-ol-3,20-dione  (cytosol)

15. Estriol:NAD+ 17-oxidoreductase (rxn03200), EC 1.1.1.62
   NADH + H+ + 16alpha-Hydroxyestrone → NAD + Estriol  (cytosol)

16. Estriol:NADP+ 17-oxidoreductase (rxn03201), EC 1.1.1.62
   NADP + Estriol ⇌ NADPH + H+ + 16alpha-Hydroxyestrone  (cytosol)

17. 11beta,17beta-dihydroxy-4-androsten-3-one:NAD+ 17-oxidoreductase (rxn14007), EC 1.1.1.62
   NADH + H+ + 4-Androsten-11beta-ol-3,17-dione → NAD + 11beta-Hydroxytestosterone  (cytosol)

18. 11beta,17beta-dihydroxy-4-androsten-3-one:NADP+ 17-oxidoreductase (rxn14276), EC 1.1.1.62
   NADP + 11beta-Hydroxytestosterone ⇌ NADPH + H+ + 4-Androsten-11beta-ol-3,17-dione  (cytosol)